One subsystem of EMBL GEMs Mycobacterium smegmatis str MC2 155, a genome-scale metabolic model of Mycobacterium smegmatis str MC2 155: 79 reactions and 20 genes.
The model file names no subsystems; reactions are grouped by the subsystem or pathway that their identifiers have in BiGG, VMH, KEGG or MetaCyc, so a group may be only a fragment of its pathway.

1. Diacylglycerol kinase (n-C16:0), EC 2.7.1.107
   1,2-Diacyl-sn-glycerol (dihexadecanoyl, n-C16:0) + ATP => ADP + H+ + 1,2-dihexadecanoyl-sn-glycerol 3-phosphate  (cytosol)
   Genes: YP_885345.1

2. CDP-diacylglycerol synthetase (n-C16:0), EC 2.7.7.41
   CTP + H+ + 1,2-dihexadecanoyl-sn-glycerol 3-phosphate => CDP-1,2-dihexadecanoylglycerol + Diphosphate  (cytosol)
   Genes: YP_886879.1 or YP_886967.1

3. CDPPT160
   CDP-1,2-dihexadecanoylglycerol + Myo-Inositol => CMP + H+ + Phosphatidyl 1D myo inositol  (cytosol)
   Genes: YP_887252.1

4. Phosphatidylglycerol synthase (n-C16:0), EC 2.7.8.5
   CDP-1,2-dihexadecanoylglycerol + Glycerol 3-phosphate => CMP + H+ + Phosphatidylglycerophosphate (dihexadecanoyl, n-C16:0)  (cytosol)
   Genes: YP_887027.1 or YP_887956.1

5. Phosphatidylglycerol phosphate phosphatase (n-C16:0), EC 3.1.3.27
   H2O + Phosphatidylglycerophosphate (dihexadecanoyl, n-C16:0) => Phosphatidylglycerol (dihexadecanoyl, n-C16:0) + Phosphate  (cytosol)

6. Phosphatidylserine syntase (n-C16:0), EC 2.7.8.8
   CDP-1,2-dihexadecanoylglycerol + L-Serine => CMP + H+ + Phosphatidylserine (dihexadecanoyl, n-C16:0)  (cytosol)
   Genes: YP_885263.1

7. Phosphatidylserine decarboxylase (n-C16:0), EC 4.1.1.65
   H+ + Phosphatidylserine (dihexadecanoyl, n-C16:0) => CO2 + Phosphatidylethanolamine (dihexadecanoyl, n-C16:0)  (cytosol)
   Genes: YP_885264.1

8. Diacylglycerol kinase (n-C18:0)
   1,2-Diacyl-sn-glycerol (dioctadecanoyl, n-C18:0) + ATP => ADP + H+ + 1,2-dioctadecanoyl-sn-glycerol 3-phosphate  (cytosol)

9. CDP-diacylglycerol synthetase (n-C18:0), EC 2.7.7.41
   CTP + H+ + 1,2-dioctadecanoyl-sn-glycerol 3-phosphate => CDP-1,2-dioctadecanoylglycerol + Diphosphate  (cytosol)
   Genes: YP_886967.1

10. Phosphatidylserine syntase (n-C18:0), EC 2.7.8.8
   CDP-1,2-dioctadecanoylglycerol + L-Serine => CMP + H+ + Phosphatidylserine (dioctadecanoyl, n-C18:0)  (cytosol)
   Genes: YP_885263.1

11. Phosphatidylserine decarboxylase (n-C18:0), EC 4.1.1.65
   H+ + Phosphatidylserine (dioctadecanoyl, n-C18:0) => CO2 + Phosphatidylethanolamine (dioctadecanoyl, n-C18:0)  (cytosol)
   Genes: YP_885264.1

12. Lysophospholipase L2 (2-acylglycerophosphotidate, n-C12:0), EC 3.1.1.5
   2-dodecanoyl-sn-glycerol 3-phosphate + H2O => Dodecanoate (n-C12:0) + Glycerol 3-phosphate + 2 H+  (cytosol)

13. 2-acyl-glycerophospho-ethanolamine acyltransferase (n-C12:0)
   2-Acyl-sn-glycero-3-phosphoethanolamine (n-C12:0) + ATP + Dodecanoate (n-C12:0) => AMP + Phosphatidylethanolamine (didodecanoyl, n-C12:0) + Diphosphate  (cytosol)

14. 2-acyl-glycerophospho-glycerol acyltransferase (n-C12:0)
   2-Acyl-sn-glycero-3-phosphoglycerol (n-C12:0) + ATP + Dodecanoate (n-C12:0) => AMP + Phosphatidylglycerol (didodecanoyl, n-C12:0) + Diphosphate  (cytosol)

15. Glycerol-3-phosphate acyltransferase (C12:0), EC 2.3.1.15
   Dodecanoyl-ACP (n-C12:0ACP) + Glycerol 3-phosphate => 1-dodecanoyl-sn-glycerol 3-phosphate + Acyl carrier protein  (cytosol)

16. 1-tetradecanoyl-sn-glycerol 3-phosphate O-acyltransferase (n-C12:0), EC 2.3.1.51
   1-dodecanoyl-sn-glycerol 3-phosphate + Dodecanoyl-ACP (n-C12:0ACP) => Acyl carrier protein + 1,2-didodecanoyl-sn-glycerol 3-phosphate  (cytosol)
   Genes: YP_886699.1

17. CDP-diacylglycerol synthetase (n-C12:0), EC 2.7.7.41
   CTP + H+ + 1,2-didodecanoyl-sn-glycerol 3-phosphate => CDP-1,2-didodecanoylglycerol + Diphosphate  (cytosol)
   Genes: YP_886967.1

18. CDP-Diacylglycerol pyrophostatase (n-C12:0), EC 3.6.1.26
   CDP-1,2-didodecanoylglycerol + H2O => CMP + 2 H+ + 1,2-didodecanoyl-sn-glycerol 3-phosphate  (cytosol)

19. Glycerol-3-phosphate acyltransferase (C14:0), EC 2.3.1.15
   Glycerol 3-phosphate + Myristoyl-ACP (n-C14:0ACP) => 1-tetradecanoyl-sn-glycerol 3-phosphate + Acyl carrier protein  (cytosol)

20. 1-tetradecanoyl-sn-glycerol 3-phosphate O-acyltransferase (n-C14:0), EC 2.3.1.51
   1-tetradecanoyl-sn-glycerol 3-phosphate + Myristoyl-ACP (n-C14:0ACP) => Acyl carrier protein + 1,2-ditetradecanoyl-sn-glycerol 3-phosphate  (cytosol)
   Genes: YP_886699.1

21. CDP-diacylglycerol synthetase (n-C14:0), EC 2.7.7.41
   CTP + H+ + 1,2-ditetradecanoyl-sn-glycerol 3-phosphate => CDP-1,2-ditetradecanoylglycerol + Diphosphate  (cytosol)
   Genes: YP_886967.1

22. CDP-Diacylglycerol pyrophostatase (n-C14:0), EC 3.6.1.26
   CDP-1,2-ditetradecanoylglycerol + H2O => CMP + 2 H+ + 1,2-ditetradecanoyl-sn-glycerol 3-phosphate  (cytosol)

23. Glycerol-3-phosphate acyltransferase (C14:1), EC 2.3.1.15
   Glycerol 3-phosphate + Cis-tetradec-7-enoyl-[acyl-carrier protein] (n-C14:1) => 1-tetradec-7-enoyl-sn-glycerol 3-phosphate + Acyl carrier protein  (cytosol)

24. 1-tetradec-7-enoyl-sn-glycerol 3-phosphate O-acyltransferase (n-C14:1), EC 2.3.1.51
   1-tetradec-7-enoyl-sn-glycerol 3-phosphate + Cis-tetradec-7-enoyl-[acyl-carrier protein] (n-C14:1) => Acyl carrier protein + 1,2-ditetradec-7-enoyl-sn-glycerol 3-phosphate  (cytosol)
   Genes: YP_886699.1

25. Glycerol-3-phosphate acyltransferase (C16:0), EC 2.3.1.15
   Glycerol 3-phosphate + Palmitoyl-ACP (n-C16:0ACP) => 1-hexadecanoyl-sn-glycerol 3-phosphate + Acyl carrier protein  (cytosol)
   Genes: YP_888964.1

26. 1-hexadecanoyl-sn-glycerol 3-phosphate O-acyltransferase (n-C16:0), EC 2.3.1.51
   1-hexadecanoyl-sn-glycerol 3-phosphate + Palmitoyl-ACP (n-C16:0ACP) => Acyl carrier protein + 1,2-dihexadecanoyl-sn-glycerol 3-phosphate  (cytosol)
   Genes: YP_885350.1 or YP_886699.1 or YP_888525.1 or YP_888965.1

27. Glycerol-3-phosphate acyltransferase (C16:1), EC 2.3.1.15
   Glycerol 3-phosphate + Cis-hexadec-9-enoyl-[acyl-carrier protein] (n-C16:1) => 1-hexadec-9-enoyl-sn-glycerol 3-phosphate + Acyl carrier protein  (cytosol)

28. 1-hexadec-7-enoyl-sn-glycerol 3-phosphate O-acyltransferase (n-C16:1), EC 2.3.1.51
   1-hexadec-9-enoyl-sn-glycerol 3-phosphate + Cis-hexadec-9-enoyl-[acyl-carrier protein] (n-C16:1) => Acyl carrier protein + 1,2-dihexadec-9-enoyl-sn-glycerol 3-phosphate  (cytosol)
   Genes: YP_885350.1 or YP_886699.1

29. CDP-diacylglycerol synthetase (n-C16:1), EC 2.7.7.41
   CTP + H+ + 1,2-dihexadec-9-enoyl-sn-glycerol 3-phosphate => CDP-1,2-dihexadec-9-enoylglycerol + Diphosphate  (cytosol)
   Genes: YP_886967.1

30. CDP-Diacylglycerol pyrophostatase (n-C16:1), EC 3.6.1.26
   CDP-1,2-dihexadec-9-enoylglycerol + H2O => CMP + 2 H+ + 1,2-dihexadec-9-enoyl-sn-glycerol 3-phosphate  (cytosol)

31. Glycerol-3-phosphate acyltransferase (C18:0), EC 2.3.1.15
   Glycerol 3-phosphate + Octadecanoyl-ACP (n-C18:0ACP) => 1-octadecanoyl-sn-glycerol 3-phosphate + Acyl carrier protein  (cytosol)

32. 1-octadecanoyl-sn-glycerol 3-phosphate O-acyltransferase (n-C18:0), EC 2.3.1.51
   1-octadecanoyl-sn-glycerol 3-phosphate + Octadecanoyl-ACP (n-C18:0ACP) => Acyl carrier protein + 1,2-dioctadecanoyl-sn-glycerol 3-phosphate  (cytosol)
   Genes: YP_885350.1 or YP_886699.1

33. Glycerol-3-phosphate acyltransferase (C18:1), EC 2.3.1.15
   Glycerol 3-phosphate + Cis-octadec-11-enoyl-[acyl-carrier protein] (n-C18:1) => 1-octadec-11-enoyl-sn-glycerol 3-phosphate + Acyl carrier protein  (cytosol)

34. 1-octadec-7-enoyl-sn-glycerol 3-phosphate O-acyltransferase (n-C18:1), EC 2.3.1.51
   1-octadec-11-enoyl-sn-glycerol 3-phosphate + Cis-octadec-11-enoyl-[acyl-carrier protein] (n-C18:1) => Acyl carrier protein + 1,2-dioctadec-11-enoyl-sn-glycerol 3-phosphate  (cytosol)
   Genes: YP_885350.1 or YP_886699.1

35. CDP-diacylglycerol synthetase (n-C18:1), EC 2.7.7.41
   CTP + H+ + 1,2-dioctadec-11-enoyl-sn-glycerol 3-phosphate => CDP-1,2-dioctadec-11-enoylglycerol + Diphosphate  (cytosol)
   Genes: YP_886967.1

36. CDP-Diacylglycerol pyrophostatase (n-C18:1), EC 3.6.1.26
   CDP-1,2-dioctadec-11-enoylglycerol + H2O => CMP + 2 H+ + 1,2-dioctadec-11-enoyl-sn-glycerol 3-phosphate  (cytosol)

37. Glycerol-3-phosphate dehydrogenase (NAD), EC 1.1.1.94
   Glycerol 3-phosphate + NAD+ <=> Dihydroxyacetone phosphate + H+ + NADH  (cytosol)
   Genes: YP_885534.1 or YP_885765.1 or YP_886108.1 or YP_886733.1 or YP_888607.1

38. Lysophospholipase L2 (2-acylglycerophosphotidate, n-C14:0), EC 3.1.1.5
   2-tetradecanoyl-sn-glycerol 3-phosphate + H2O => Glycerol 3-phosphate + 2 H+ + Tetradecanoate (n-C14:0)  (cytosol)

39. 2-acyl-glycerophospho-ethanolamine acyltransferase (n-C14:0)
   2-Acyl-sn-glycero-3-phosphoethanolamine (n-C14:0) + ATP + Tetradecanoate (n-C14:0) => AMP + Phosphatidylethanolamine (ditetradecanoyl, n-C14:0) + Diphosphate  (cytosol)

40. 2-acyl-glycerophospho-glycerol acyltransferase (n-C14:0)
   2-Acyl-sn-glycero-3-phosphoglycerol (n-C14:0) + ATP + Tetradecanoate (n-C14:0) => AMP + Phosphatidylglycerol (ditetradecanoyl, n-C14:0) + Diphosphate  (cytosol)

41. Lysophospholipase L2 (2-acylglycerophosphotidate, n-C14:1), EC 3.1.1.5
   2-tetradec-7-enoyl-sn-glycerol 3-phosphate + H2O => Glycerol 3-phosphate + 2 H+ + Tetradecenoate (n-C14:1)  (cytosol)

42. 2-acyl-glycerophospho-ethanolamine acyltransferase (n-C14:1)
   2-Acyl-sn-glycero-3-phosphoethanolamine (n-C14:1) + ATP + Tetradecenoate (n-C14:1) => AMP + Phosphatidylethanolamine (ditetradec-7-enoyl, n-C14:1) + Diphosphate  (cytosol)

43. 2-acyl-glycerophospho-glycerol acyltransferase (n-C14:1)
   2-Acyl-sn-glycero-3-phosphoglycerol (n-C14:1) + ATP + Tetradecenoate (n-C14:1) => AMP + Phosphatidylglycerol (ditetradec-7-enoyl, n-C14:1) + Diphosphate  (cytosol)

44. Lysophospholipase L2 (2-acylglycerophosphotidate, n-C16:1)
   2-hexadec-9-enoyl-sn-glycerol 3-phosphate + H2O => Glycerol 3-phosphate + 2 H+ + Hexadecenoate (n-C16:1)  (cytosol)

45. 2-acyl-glycerophospho-ethanolamine acyltransferase (n-C16:1)
   2-Acyl-sn-glycero-3-phosphoethanolamine (n-C16:1) + ATP + Hexadecenoate (n-C16:1) => AMP + Phosphatidylethanolamine (dihexadec-9enoyl, n-C16:1) + Diphosphate  (cytosol)

46. 2-acyl-glycerophospho-glycerol acyltransferase (n-C16:1)
   2-Acyl-sn-glycero-3-phosphoglycerol (n-C16:1) + ATP + Hexadecenoate (n-C16:1) => AMP + Phosphatidylglycerol (dihexadec-9-enoyl, n-C16:1) + Diphosphate  (cytosol)

47. Lysophospholipase L2 (2-acylglycerophosphotidate, n-C18:1)
   2-octadec-11-enoyl-sn-glycerol 3-phosphate + H2O => Glycerol 3-phosphate + 2 H+ + Octadecenoate (n-C18:1)  (cytosol)

48. 2-acyl-glycerophospho-ethanolamine acyltransferase (n-C18:1)
   2-Acyl-sn-glycero-3-phosphoethanolamine (n-C18:1) + ATP + Octadecenoate (n-C18:1) => AMP + Phosphatidylethanolamine (dioctadec-11-enoyl, n-C18:1) + Diphosphate  (cytosol)

49. 2-acyl-glycerophospho-glycerol acyltransferase (n-C18:1)
   2-Acyl-sn-glycero-3-phosphoglycerol (n-C18:1) + ATP + Octadecenoate (n-C18:1) => AMP + Phosphatidylglycerol (dioctadec-11-enoyl, n-C18:1) + Diphosphate  (cytosol)

50. Lysophospholipase L2 (2-acylglycerophosphoethanolamine, n-C16:0), EC 3.1.1.5
   2-Acyl-sn-glycero-3-phosphoethanolamine (n-C16:0) + H2O => Sn-Glycero-3-phosphoethanolamine + H+ + Hexadecanoate (n-C16:0)  (cytosol)
   Genes: YP_884635.1

51. Glycerophosphodiester phosphodiesterase (Glycerophosphoethanolamine), EC 3.1.4.46
   Sn-Glycero-3-phosphoethanolamine + H2O => Ethanolamine + Glycerol 3-phosphate + H+  (cytosol)
   Genes: YP_890636.1

52. Lysophospholipase L2 (2-acylglycerophosphoethanolamine, n-C18:0), EC 3.1.1.5
   2-Acyl-sn-glycero-3-phosphoethanolamine (n-C18:0) + H2O => Sn-Glycero-3-phosphoethanolamine + H+ + Octadecanoate (n-C18:0)  (cytosol)
   Genes: YP_884635.1

53. 2-acyl-glycerophospho-glycerol acyltransferase (n-C18:0)
   2-Acyl-sn-glycero-3-phosphoglycerol (n-C18:0) + ATP + Octadecanoate (n-C18:0) => AMP + Phosphatidylglycerol (dioctadecanoyl, n-C18:0) + Diphosphate  (cytosol)

54. Phosphatidate phosphatase (periplasmic, n-C18:0)
   H2O + 1,2-dioctadecanoyl-sn-glycerol 3-phosphate => 1,2-Diacyl-sn-glycerol (dioctadecanoyl, n-C18:0) + Phosphate  (periplasm)

55. Phospholipase A1 (phosphatidate, n-C12:0) (periplasm), EC 3.1.1.32
   H2O + 1,2-didodecanoyl-sn-glycerol 3-phosphate => 2-dodecanoyl-sn-glycerol 3-phosphate + Dodecanoate (n-C12:0)  (periplasm)

56. Phospholipase A1 (phosphatidate, n-C14:0) (periplasm), EC 3.1.1.32
   H2O + 1,2-ditetradecanoyl-sn-glycerol 3-phosphate => 2-tetradecanoyl-sn-glycerol 3-phosphate + Tetradecanoate (n-C14:0)  (periplasm)

57. Phospholipase A1 (phosphatidate, n-C14:1) (periplasm), EC 3.1.1.32
   H2O + 1,2-ditetradec-7-enoyl-sn-glycerol 3-phosphate => 2-tetradec-7-enoyl-sn-glycerol 3-phosphate + Tetradecenoate (n-C14:1)  (periplasm)

58. Phospholipase A1 (phosphatidate, n-C16:1) (periplasm)
   H2O + 1,2-dihexadec-9-enoyl-sn-glycerol 3-phosphate => 2-hexadec-9-enoyl-sn-glycerol 3-phosphate + Hexadecenoate (n-C16:1)  (periplasm)

59. Phospholipase A1 (phosphatidate, n-C18:1) (periplasm)
   H2O + 1,2-dioctadec-11-enoyl-sn-glycerol 3-phosphate => 2-octadec-11-enoyl-sn-glycerol 3-phosphate + Octadecenoate (n-C18:1)  (periplasm)

60. Phospholipase A1 (phosphatidylethanolamine, n-C12:0) (periplasm)
   H2O + Phosphatidylethanolamine (didodecanoyl, n-C12:0) => 2-Acyl-sn-glycero-3-phosphoethanolamine (n-C12:0) + Dodecanoate (n-C12:0) + H+  (periplasm)

61. Phospholipase A1 (phosphatidylethanolamine, n-C14:0) (periplasm)
   H2O + Phosphatidylethanolamine (ditetradecanoyl, n-C14:0) => 2-Acyl-sn-glycero-3-phosphoethanolamine (n-C14:0) + H+ + Tetradecanoate (n-C14:0)  (periplasm)

62. Phospholipase A1 (phosphatidylethanolamine, n-C14:1) (periplasm)
   H2O + Phosphatidylethanolamine (ditetradec-7-enoyl, n-C14:1) => 2-Acyl-sn-glycero-3-phosphoethanolamine (n-C14:1) + H+ + Tetradecenoate (n-C14:1)  (periplasm)

63. Phospholipase A1 (phosphatidylethanolamine, n-C16:0) (periplasm), EC 3.1.1.32
   H2O + Phosphatidylethanolamine (dihexadecanoyl, n-C16:0) => 2-Acyl-sn-glycero-3-phosphoethanolamine (n-C16:0) + H+ + Hexadecanoate (n-C16:0)  (periplasm)

64. Phospholipase A1 (phosphatidylethanolamine, n-C16:1) (periplasm)
   H2O + Phosphatidylethanolamine (dihexadec-9enoyl, n-C16:1) => 2-Acyl-sn-glycero-3-phosphoethanolamine (n-C16:1) + H+ + Hexadecenoate (n-C16:1)  (periplasm)

65. Phospholipase A1 (phosphatidylethanolamine, n-C18:0) (periplasm), EC 3.1.1.32
   H2O + Phosphatidylethanolamine (dioctadecanoyl, n-C18:0) => 2-Acyl-sn-glycero-3-phosphoethanolamine (n-C18:0) + H+ + Octadecanoate (n-C18:0)  (periplasm)

66. Phospholipase A1 (phosphatidylethanolamine, n-C18:1) (periplasm)
   H2O + Phosphatidylethanolamine (dioctadec-11-enoyl, n-C18:1) => 2-Acyl-sn-glycero-3-phosphoethanolamine (n-C18:1) + H+ + Octadecenoate (n-C18:1)  (periplasm)

67. Phospholipase A1 (phosphatidylglycerol, n-C12:0) (periplasm)
   H2O + Phosphatidylglycerol (didodecanoyl, n-C12:0) => 2-Acyl-sn-glycero-3-phosphoglycerol (n-C12:0) + Dodecanoate (n-C12:0) + H+  (periplasm)

68. Phospholipase A1 (phosphatidylglycerol, n-C14:0) (periplasm)
   H2O + Phosphatidylglycerol (ditetradecanoyl, n-C14:0) => 2-Acyl-sn-glycero-3-phosphoglycerol (n-C14:0) + H+ + Tetradecanoate (n-C14:0)  (periplasm)

69. Phospholipase A1 (phosphatidylglycerol, n-C14:1) (periplasm)
   H2O + Phosphatidylglycerol (ditetradec-7-enoyl, n-C14:1) => 2-Acyl-sn-glycero-3-phosphoglycerol (n-C14:1) + H+ + Tetradecenoate (n-C14:1)  (periplasm)

70. Phospholipase A1 (phosphatidylglycerol, n-C16:1) (periplasm)
   H2O + Phosphatidylglycerol (dihexadec-9-enoyl, n-C16:1) => 2-Acyl-sn-glycero-3-phosphoglycerol (n-C16:1) + H+ + Hexadecenoate (n-C16:1)  (periplasm)

71. Phospholipase A1 (phosphatidylglycerol, n-C18:0) (periplasm)
   H2O + Phosphatidylglycerol (dioctadecanoyl, n-C18:0) => 2-Acyl-sn-glycero-3-phosphoglycerol (n-C18:0) + H+ + Octadecanoate (n-C18:0)  (periplasm)

72. Phospholipase A1 (phosphatidylglycerol, n-C18:1) (periplasm)
   H2O + Phosphatidylglycerol (dioctadec-11-enoyl, n-C18:1) => 2-Acyl-sn-glycero-3-phosphoglycerol (n-C18:1) + H+ + Octadecenoate (n-C18:1)  (periplasm)

73. Phospholipase A2 (phosphatidylglycerol, n-C16:0) (periplasm)
   H2O + Phosphatidylglycerol (dihexadecanoyl, n-C16:0) => 1-Acyl-sn-glycero-3-phosphoglycerol (n-C16:0) + H+ + Hexadecanoate (n-C16:0)  (periplasm)

74. Lysophospholipase L1 (2-acylglycerophosphoglycerol, n-C16:0) (periplasm)
   1-Acyl-sn-glycero-3-phosphoglycerol (n-C16:0) + H2O => Glycerophosphoglycerol + H+ + Hexadecanoate (n-C16:0)  (periplasm)

75. Sulfite reductase
   5 H+ + 3 NADH + Sulfite => 3 H2O + Hydrogen sulfide + 3 NAD+  (cytosol)

76. CDP-Diacylglycerol pyrophostatase (C16:0, C19:0)
   H2O + Cdp diacylglycerol (C16:0, C19:0) => CMP + 2 H+ + 1,2-sn-glycerol 3-phosphate  (cytosol)

77. CDP-diacylglycerol synthetase (C16:0, C19:0)
   CTP + H+ + 1,2-sn-glycerol 3-phosphate => Diphosphate + Cdp diacylglycerol (C16:0, C19:0)  (cytosol)
   Genes: YP_886879.1

78. CDAPPA190
   H2O + Cdp diacylglycerol (C19:0, C19:0) => CMP + 2 H+ + 1,2-sn-glycerol 3-phosphate  (cytosol)

79. DASYN190190
   CTP + H+ + 1,2-sn-glycerol 3-phosphate => Diphosphate + Cdp diacylglycerol (C19:0, C19:0)  (cytosol)
   Genes: YP_886879.1

Genes: YP_886699.1, YP_885350.1, YP_888525.1, YP_888965.1, YP_887252.1, YP_885345.1, YP_886967.1, YP_886879.1, YP_888964.1, YP_885534.1, YP_885765.1, YP_886108.1, YP_886733.1, YP_888607.1, YP_890636.1, YP_884635.1, YP_887027.1, YP_887956.1, YP_885264.1, YP_885263.1

Subsystem: Glycerophospholipid metabolism